Biosynthesis of cofactors - Protaetiibacter larvae
KEGG pathway lyk01240
Organism: Protaetiibacter larvae (Prokaryotes > Bacteria > Actinomycetota > Protaetiibacter)
Projected from a reference pathway through KEGG orthologs, so not all of it need apply to this organism.
Class: Pathway map

[Pyrimidine ribonucleotide biosynthesis, UMP => UDP/UTP,CDP/CTP (module M00052, complete in this genome)]
Step 1: UMP <=> UDP. ATP + UMP <=> ADP + UDP (R00158, EC 2.7.4.22). Catalysed by uridylate kinase: FLP23_11365.
Step 2: UDP <=> UTP. ATP + UDP <=> ADP + UTP (R00156, EC 2.7.4.6). Catalysed by nucleoside-diphosphate kinase: FLP23_06730.
Step 3: UTP => CTP. ATP + UTP + Ammonia <=> ADP + Orthophosphate + CTP (R00571, EC 6.3.4.2). Catalysed by CTP synthase: FLP23_07755. Alternatively: ATP + UTP + L-Glutamine + H2O <=> ADP + Orthophosphate + CTP + L-Glutamate (R00573, EC 6.3.4.2). Catalysed by CTP synthase: FLP23_07755.
Step 4: CTP <=> CDP. ATP + CDP <=> ADP + CTP (R00570, EC 2.7.4.6). Catalysed by nucleoside-diphosphate kinase: FLP23_06730.

[NAD biosynthesis, aspartate => quinolinate => NAD (module M00115, complete in this genome)]
Step 1: L-Aspartate => Iminoaspartate. L-Aspartate + Oxygen <=> Iminoaspartate + Hydrogen peroxide (R00481, EC 1.4.3.16). Catalysed by L-aspartate oxidase: nadB (FLP23_09790).
Step 2: Iminoaspartate => Quinolinate. Quinolinate + 2 H2O + Orthophosphate <=> Iminoaspartate + Glycerone phosphate (R04292, EC 2.5.1.72). Catalysed by quinolinate synthase: nadA (FLP23_09795).
Step 3: Quinolinate => Nicotinate D-ribonucleotide. Nicotinate D-ribonucleotide + Diphosphate + CO2 <=> Quinolinate + 5-Phospho-alpha-D-ribose 1-diphosphate (R03348, EC 2.4.2.19). Catalysed by nicotinate-nucleotide pyrophosphorylase (carboxylating): FLP23_09785.
Step 4: Nicotinate D-ribonucleotide => Deamino-NAD+. ATP + Nicotinate D-ribonucleotide <=> Diphosphate + Deamino-NAD+ (R03005, EC 2.7.7.18). Catalysed by nicotinate-nucleotide adenylyltransferase: FLP23_06800.
Step 5: Deamino-NAD+ => NAD+. ATP + Deamino-NAD+ + L-Glutamine + H2O <=> AMP + Diphosphate + NAD+ + L-Glutamate (R00257, EC 6.3.5.1). Catalysed by NAD+ synthase (glutamine-hydrolysing): FLP23_09395.

[Coenzyme A biosynthesis, pantothenate => CoA (module M00120, complete in this genome)]
Step 1: Pantothenate => D-4'-Phosphopantothenate. ATP + Pantothenate <=> ADP + D-4'-Phosphopantothenate (R03018, EC 2.7.1.33). Catalysed by type I pantothenate kinase: FLP23_04160.
Step 2: D-4'-Phosphopantothenate => (R)-4'-Phosphopantothenoyl-L-cysteine. CTP + D-4'-Phosphopantothenate + L-Cysteine <=> CMP + Diphosphate + (R)-4'-Phosphopantothenoyl-L-cysteine (R04231, EC 6.3.2.5). Catalysed by phosphopantothenoylcysteine decarboxylase / phosphopantothenate---cysteine ligase: coaBC (FLP23_08915).
Step 3: (R)-4'-Phosphopantothenoyl-L-cysteine => Pantetheine 4'-phosphate. (R)-4'-Phosphopantothenoyl-L-cysteine <=> Pantetheine 4'-phosphate + CO2 (R03269, EC 4.1.1.36). Catalysed by phosphopantothenoylcysteine decarboxylase / phosphopantothenate---cysteine ligase: coaBC.
Step 4: Pantetheine 4'-phosphate => Dephospho-CoA. ATP + Pantetheine 4'-phosphate <=> Diphosphate + Dephospho-CoA (R03035, EC 2.7.7.3). Catalysed by pantetheine-phosphate adenylyltransferase: coaD (FLP23_11805).
Step 5: Dephospho-CoA => CoA. ATP + Dephospho-CoA <=> ADP + CoA (R00130, EC 2.7.1.24). Catalysed by dephospho-CoA kinase: FLP23_08755.

[Adenine ribonucleotide biosynthesis, IMP => ADP,ATP (module M00049, complete in this genome)]
Step 1: IMP => N6-(1,2-Dicarboxyethyl)-AMP. GTP + IMP + L-Aspartate <=> GDP + Orthophosphate + N6-(1,2-Dicarboxyethyl)-AMP (R01135, EC 6.3.4.4). Catalysed by adenylosuccinate synthase: FLP23_03280.
Step 2: N6-(1,2-Dicarboxyethyl)-AMP => AMP. N6-(1,2-Dicarboxyethyl)-AMP <=> Fumarate + AMP (R01083, EC 4.3.2.2). Catalysed by adenylosuccinate lyase: purB (FLP23_02730).
Step 3: AMP => ADP. ATP + AMP <=> 2 ADP (R00127, EC 2.7.4.3). Catalysed by adenylate kinase: FLP23_04095.
Step 4: ADP => ATP. ATP + NDP <=> ADP + Nucleoside triphosphate (R00331, EC 2.7.4.6). Catalysed by nucleoside-diphosphate kinase: FLP23_06730.

[Lipoic acid biosynthesis, plants and bacteria, octanoyl-ACP => dihydrolipoyl-E2/H (module M00881, complete in this genome)]
Step 1: Octanoyl-[acp] => [Lipoyl-carrier protein E2]-N6-octanoyl-L-lysine. Octanoyl-[acp] + Lipoyl-carrier protein E2 <=> [Lipoyl-carrier protein E2]-N6-octanoyl-L-lysine + Acyl-carrier protein (R12427, EC 2.3.1.181). Catalysed by lipoyl(octanoyl) transferase: lipB (FLP23_09355).
Step 2: [Lipoyl-carrier protein E2]-N6-octanoyl-L-lysine => Enzyme N6-(dihydrolipoyl)lysine. [Lipoyl-carrier protein E2]-N6-octanoyl-L-lysine + [Fe-S] cluster scaffold protein carrying a [4Fe-4S]2+ cluster + 2 S-Adenosyl-L-methionine + 2 Reduced [2Fe-2S] ferredoxin + 8 H+ <=> Enzyme N6-(dihydrolipoyl)lysine + [Fe-S] cluster scaffold protein + 2 Hydrogen sulfide + 4 Fe2+ + 2 L-Methionine + 2 5'-Deoxyadenosine + 2 Oxidized [2Fe-2S] ferredoxin (R12423, EC 2.8.1.8). Catalysed by lipoyl synthase: lipA (FLP23_09360).
Step 3: From the substrate of step 1: Octanoyl-[acp] => [Glycine cleavage system H]-N6-octanoyl-L-lysine. Octanoyl-[acp] + Glycine cleavage system H <=> [Glycine cleavage system H]-N6-octanoyl-L-lysine + Acyl-carrier protein (R12428, EC 2.3.1.181). Catalysed by lipoyl(octanoyl) transferase: lipB.
Step 4: [Glycine cleavage system H]-N6-octanoyl-L-lysine => Dihydrolipoylprotein. [Glycine cleavage system H]-N6-octanoyl-L-lysine + [Fe-S] cluster scaffold protein carrying a [4Fe-4S]2+ cluster + 2 S-Adenosyl-L-methionine + 2 Reduced [2Fe-2S] ferredoxin + 8 H+ <=> Dihydrolipoylprotein + [Fe-S] cluster scaffold protein + 2 Hydrogen sulfide + 4 Fe2+ + 2 L-Methionine + 2 5'-Deoxyadenosine + 2 Oxidized [2Fe-2S] ferredoxin (R12424, EC 2.8.1.8). Catalysed by lipoyl synthase: lipA.

[Heme biosynthesis, plants and bacteria, glutamate => heme (module M00121, partly present)]
Step 1: L-Glutamate => L-Glutamyl-tRNA(Glu). tRNA(Glu) + L-Glutamate + ATP <=> L-Glutamyl-tRNA(Glu) + Diphosphate + AMP (R05578, EC 6.1.1.17). Catalysed by glutamyl-tRNA synthetase: FLP23_12075.
Step 2: L-Glutamyl-tRNA(Glu) => (S)-4-Amino-5-oxopentanoate. L-Glutamyl-tRNA(Glu) + NADPH + H+ <=> (S)-4-Amino-5-oxopentanoate + tRNA(Glu) + NADP+ (R04109, EC 1.2.1.70). Catalysed by glutamyl-tRNA reductase: FLP23_03095.
Step 3: (S)-4-Amino-5-oxopentanoate => 5-Aminolevulinate. 5-Aminolevulinate <=> (S)-4-Amino-5-oxopentanoate (R02272, EC 5.4.3.8). Catalysed by glutamate-1-semialdehyde 2,1-aminomutase: FLP23_03150, FLP23_10205.
Step 4: 5-Aminolevulinate => Porphobilinogen. 2 5-Aminolevulinate <=> Porphobilinogen + 2 H2O (R00036, EC 4.2.1.24). Catalysed by porphobilinogen synthase: hemB (FLP23_03145).
Step 5: Porphobilinogen => Hydroxymethylbilane. 4 Porphobilinogen + H2O <=> Hydroxymethylbilane + 4 Ammonia (R00084, EC 2.5.1.61). Catalysed by hydroxymethylbilane synthase: hemC (FLP23_03135).
Step 6: Hydroxymethylbilane => Uroporphyrinogen III. Hydroxymethylbilane <=> Uroporphyrinogen III + H2O (R03165, EC 4.2.1.75). Catalysed by uroporphyrinogen-III synthase: FLP23_03140.
Step 7: Uroporphyrinogen III => Coproporphyrinogen III. Uroporphyrinogen III <=> Coproporphyrinogen III + 4 CO2 (R03197, EC 4.1.1.37). Catalysed by uroporphyrinogen decarboxylase: hemE (FLP23_03100).
Step 8: Coproporphyrinogen III => Protoporphyrinogen IX. Reaction R03220 or R06895. No gene is listed for this step.
Step 9: Protoporphyrinogen IX => Protoporphyrin. Protoporphyrinogen IX + 3 Oxygen <=> Protoporphyrin + 3 Hydrogen peroxide (R03222, EC 1.3.3.4). Catalysed by protoporphyrinogen/coproporphyrinogen III oxidase: FLP23_03105.
Step 10: Protoporphyrin => Heme. Protoporphyrin + Fe2+ <=> Heme + 2 H+ (R00310, EC 4.98.1.1). Catalysed by protoporphyrin/coproporphyrin ferrochelatase: FLP23_03130.

[Riboflavin biosynthesis, plants and bacteria, GTP => riboflavin/FMN/FAD (module M00125, partly present)]
Step 1: GTP => 2,5-Diamino-6-(5-phospho-D-ribosylamino)pyrimidin-4(3H)-one. GTP + 4 H2O <=> Formate + 2,5-Diamino-6-(5-phospho-D-ribosylamino)pyrimidin-4(3H)-one + 2 Orthophosphate (R00425, EC 3.5.4.25). Catalysed by 3,4-dihydroxy 2-butanone 4-phosphate synthase / GTP cyclohydrolase II: ribB (FLP23_00730).
Step 2: 2,5-Diamino-6-(5-phospho-D-ribosylamino)pyrimidin-4(3H)-one => 5-Amino-6-(5'-phosphoribosylamino)uracil. 2,5-Diamino-6-(5-phospho-D-ribosylamino)pyrimidin-4(3H)-one + H2O <=> 5-Amino-6-(5'-phosphoribosylamino)uracil + Ammonia (R03459, EC 3.5.4.26). Catalysed by diaminohydroxyphosphoribosylaminopyrimidine deaminase / 5-amino-6-(5-phosphoribosylamino)uracil reductase: ribD (FLP23_00720).
Step 3: 5-Amino-6-(5'-phosphoribosylamino)uracil => 5-Amino-6-(5'-phospho-D-ribitylamino)uracil. 5-Amino-6-(5'-phospho-D-ribitylamino)uracil + NADP+ <=> 5-Amino-6-(5'-phosphoribosylamino)uracil + NADPH + H+ (R03458, EC 1.1.1.193). Catalysed by diaminohydroxyphosphoribosylaminopyrimidine deaminase / 5-amino-6-(5-phosphoribosylamino)uracil reductase: ribD.
Step 4: 5-Amino-6-(5'-phospho-D-ribitylamino)uracil => 5-Amino-6-(1-D-ribitylamino)uracil. Reaction R07280. No gene is listed for this step.
Step 5: New starting compound: D-Ribulose 5-phosphate => L-3,4-Dihydroxybutan-2-one 4-phosphate. D-Ribulose 5-phosphate <=> L-3,4-Dihydroxybutan-2-one 4-phosphate + Formate (R07281, EC 4.1.99.12). Catalysed by 3,4-dihydroxy 2-butanone 4-phosphate synthase / GTP cyclohydrolase II: ribB.
Step 6: 5-Amino-6-(1-D-ribitylamino)uracil + L-3,4-Dihydroxybutan-2-one 4-phosphate => 6,7-Dimethyl-8-(D-ribityl)lumazine. 5-Amino-6-(1-D-ribitylamino)uracil + L-3,4-Dihydroxybutan-2-one 4-phosphate <=> 6,7-Dimethyl-8-(D-ribityl)lumazine + 2 H2O + Orthophosphate (R04457, EC 2.5.1.78). Catalysed by 6,7-dimethyl-8-ribityllumazine synthase: FLP23_00735.
Step 7: 6,7-Dimethyl-8-(D-ribityl)lumazine => Riboflavin. 2 6,7-Dimethyl-8-(D-ribityl)lumazine <=> Riboflavin + 5-Amino-6-(1-D-ribitylamino)uracil (R00066, EC 2.5.1.9). Catalysed by riboflavin synthase: FLP23_00725.
Step 8: Riboflavin => FMN. ATP + Riboflavin <=> ADP + FMN (R00549, EC 2.7.1.26). Catalysed by riboflavin kinase / FMN adenylyltransferase: FLP23_10030.
Step 9: FMN => FAD. ATP + FMN <=> Diphosphate + FAD (R00161, EC 2.7.7.2). Catalysed by riboflavin kinase / FMN adenylyltransferase: FLP23_10030.

[Heme biosynthesis, bacteria, glutamyl-tRNA => coproporphyrin III => heme (module M00926, partly present)]
Step 1: L-Glutamyl-tRNA(Glu) => (S)-4-Amino-5-oxopentanoate. Reaction R04109 (FLP23_03095), as in step 2 of module M00121.
Step 2: (S)-4-Amino-5-oxopentanoate => 5-Aminolevulinate. Reaction R02272 (FLP23_03150, FLP23_10205), as in step 3 of module M00121.
Step 3: 5-Aminolevulinate => Porphobilinogen. Reaction R00036 (hemB), as in step 4 of module M00121.
Step 4: Porphobilinogen => Hydroxymethylbilane. Reaction R00084 (hemC), as in step 5 of module M00121.
Step 5: Hydroxymethylbilane => Uroporphyrinogen III. Reaction R03165 (FLP23_03140), as in step 6 of module M00121.
Step 6: Uroporphyrinogen III => Coproporphyrinogen III. Reaction R03197 (hemE), as in step 7 of module M00121.
Step 7: Coproporphyrinogen III => Coproporphyrin III. Coproporphyrinogen III + 3 Oxygen <=> Coproporphyrin III + 3 Hydrogen peroxide (R04178, EC 1.3.3.15). Catalysed by protoporphyrinogen/coproporphyrinogen III oxidase: FLP23_03105.
Step 8: Coproporphyrin III => Fe-coproporphyrin III. Fe-coproporphyrin III + 2 H+ <=> Coproporphyrin III + Fe2+ (R11329, EC 4.99.1.9). Catalysed by protoporphyrin/coproporphyrin ferrochelatase: FLP23_03130.
Step 9: Fe-coproporphyrin III => Heme. Reaction R11522. No gene is listed for this step.

[Menaquinone biosynthesis, chorismate (+ polyprenyl-PP) => menaquinol (module M00116, partly present)]
Step 1: Chorismate <=> Isochorismate (R01717, EC 5.4.4.2). Catalysed by menaquinone-specific isochorismate synthase: FLP23_01555.
Step 2: Isochorismate => 2-Succinyl-5-enolpyruvyl-6-hydroxy-3-cyclohexene-1-carboxylate. Isochorismate + 2-Oxoglutarate <=> 2-Succinyl-5-enolpyruvyl-6-hydroxy-3-cyclohexene-1-carboxylate + CO2 (R08165, EC 2.2.1.9). Catalysed by 2-succinyl-5-enolpyruvyl-6-hydroxy-3-cyclohexene-1-carboxylate synthase: menD (FLP23_01565).
Step 3: 2-Succinyl-5-enolpyruvyl-6-hydroxy-3-cyclohexene-1-carboxylate => (1R,6R)-6-Hydroxy-2-succinylcyclohexa-2,4-diene-1-carboxylate. Reaction R08166. No gene is listed for this step.
Step 4: (1R,6R)-6-Hydroxy-2-succinylcyclohexa-2,4-diene-1-carboxylate => 2-Succinylbenzoate. 2-Succinylbenzoate + H2O <=> (1R,6R)-6-Hydroxy-2-succinylcyclohexa-2,4-diene-1-carboxylate (R04031, EC 4.2.1.113). Catalysed by o-succinylbenzoate synthase: FLP23_01605.
Step 5: 2-Succinylbenzoate => 2-Succinylbenzoyl-CoA. ATP + 2-Succinylbenzoate + CoA <=> AMP + Diphosphate + 2-Succinylbenzoyl-CoA (R04030, EC 6.2.1.26). Catalysed by o-succinylbenzoate---CoA ligase: FLP23_01585.
Step 6: 2-Succinylbenzoyl-CoA => 1,4-Dihydroxy-2-naphthoyl-CoA. 2-Succinylbenzoyl-CoA <=> 1,4-Dihydroxy-2-naphthoyl-CoA + H2O (R07263, EC 4.1.3.36). Catalysed by naphthoate synthase: FLP23_01590.
Step 7: 1,4-Dihydroxy-2-naphthoyl-CoA => 1,4-Dihydroxy-2-naphthoate. Reaction R07262. No gene is listed for this step.
Step 8: 1,4-Dihydroxy-2-naphthoate + all-trans-Polyprenyl diphosphate => Demethylmenaquinol. all-trans-Polyprenyl diphosphate + 1,4-Dihydroxy-2-naphthoate <=> Demethylmenaquinol + Diphosphate + CO2 (R10757, EC 2.5.1.74). Catalysed by 1,4-dihydroxy-2-naphthoate polyprenyltransferase: FLP23_01580.
Step 9: Demethylmenaquinol => Menaquinol. Demethylmenaquinol + S-Adenosyl-L-methionine <=> Menaquinol + S-Adenosyl-L-homocysteine (R09736, EC 2.1.1.163). Catalysed by demethylmenaquinone methyltransferase / 2-methoxy-6-polyprenyl-1,4-benzoquinol methylase: FLP23_01550.

[De novo pyrimidine biosynthesis, glutamine (+ PRPP) => UMP (module M00051, partly present)]
Step 1: L-Glutamine => Carbamoyl phosphate. 2 ATP + L-Glutamine + HCO3- + H2O <=> 2 ADP + Orthophosphate + L-Glutamate + Carbamoyl phosphate (R00575, EC 6.3.5.5). Catalysed by carbamoyl-phosphate synthase large subunit: carB (FLP23_08935); carbamoyl-phosphate synthase small subunit: carA (FLP23_08940).
Step 2: Carbamoyl phosphate => N-Carbamoyl-L-aspartate. Carbamoyl phosphate + L-Aspartate <=> Orthophosphate + N-Carbamoyl-L-aspartate (R01397, EC 2.1.3.2). Catalysed by aspartate carbamoyltransferase catalytic subunit: FLP23_08955.
Step 3: N-Carbamoyl-L-aspartate => (S)-Dihydroorotate. (S)-Dihydroorotate + H2O <=> N-Carbamoyl-L-aspartate (R01993, EC 3.5.2.3). Catalysed by dihydroorotase: FLP23_08950.
Step 4: (S)-Dihydroorotate => Orotate. (S)-Dihydroorotate + Quinone <=> Orotate + Hydroquinone (R01868, EC 1.3.5.2). Catalysed by dihydroorotate dehydrogenase: FLP23_08195.
Step 5: Orotate + 5-Phospho-alpha-D-ribose 1-diphosphate => Orotidine 5'-phosphate. Orotidine 5'-phosphate + Diphosphate <=> Orotate + 5-Phospho-alpha-D-ribose 1-diphosphate (R01870, EC 2.4.2.10). Catalysed by orotate phosphoribosyltransferase: FLP23_03240.
Step 6: Orotidine 5'-phosphate => UMP. Orotidine 5'-phosphate <=> UMP + CO2 (R00965, EC 4.1.1.23). Catalysed by orotidine-5'-phosphate decarboxylase: pyrF (FLP23_08930).

[Pantothenate biosynthesis, valine/L-aspartate => pantothenate (module M00119, partly present)]
Step 1: L-Valine <=> 3-Methyl-2-oxobutanoic acid. L-Valine + 2-Oxoglutarate <=> 3-Methyl-2-oxobutanoic acid + L-Glutamate (R01214, EC 2.6.1.42). Catalysed by branched-chain amino acid aminotransferase: FLP23_12125.
Step 2: 3-Methyl-2-oxobutanoic acid => 2-Dehydropantoate. 5,10-Methylenetetrahydrofolate + 3-Methyl-2-oxobutanoic acid + H2O <=> Tetrahydrofolate + 2-Dehydropantoate (R01226, EC 2.1.2.11). Catalysed by 3-methyl-2-oxobutanoate hydroxymethyltransferase: panB (FLP23_09405).
Step 3: 2-Dehydropantoate => (R)-Pantoate. (R)-Pantoate + NADP+ <=> 2-Dehydropantoate + NADPH + H+ (R02472, EC 1.1.1.169). Catalysed by 2-dehydropantoate 2-reductase: FLP23_10060.
Step 4: New starting compound: L-Aspartate => beta-Alanine. Reaction R00489. No gene is listed for this step.
Step 5: (R)-Pantoate + beta-Alanine => Pantothenate. ATP + (R)-Pantoate + beta-Alanine <=> AMP + Diphosphate + Pantothenate (R02473, EC 6.3.2.1). Catalysed by pantoate--beta-alanine ligase: FLP23_03635.

[C1-unit interconversion, prokaryotes (module M00140, partly present)]
Step 1: Tetrahydrofolate => 5,10-Methylenetetrahydrofolate. 5,10-Methylenetetrahydrofolate + Glycine + H2O <=> Tetrahydrofolate + L-Serine (R00945, EC 2.1.2.1). Catalysed by glycine hydroxymethyltransferase: FLP23_04495.
Step 2: 5,10-Methylenetetrahydrofolate <=> 5,10-Methenyltetrahydrofolate. 5,10-Methylenetetrahydrofolate + NADP+ <=> 5,10-Methenyltetrahydrofolate + NADPH (R01220, EC 1.5.1.5). Catalysed by methylenetetrahydrofolate dehydrogenase (NADP+) / methenyltetrahydrofolate cyclohydrolase: FLP23_04500.
Step 3: 5,10-Methenyltetrahydrofolate <=> 10-Formyltetrahydrofolate. 5,10-Methenyltetrahydrofolate + H2O <=> 10-Formyltetrahydrofolate + H+ (R01655, EC 3.5.4.9). Catalysed by methylenetetrahydrofolate dehydrogenase (NADP+) / methenyltetrahydrofolate cyclohydrolase: FLP23_04500.
Step 4: 10-Formyltetrahydrofolate => Tetrahydrofolate. Reaction R00943. No gene is listed for this step.

[Further reactions]
Malonyl-[acp] methyl ester => 3-Ketoglutaryl-[acp] methyl ester. Malonyl-[acp] methyl ester + Malonyl-[acyl-carrier protein] <=> 3-Ketoglutaryl-[acp] methyl ester + CO2 + Acyl-carrier protein (R10115, EC 2.3.1.179). Catalysed by 3-oxoacyl-[acyl-carrier-protein] synthase II: fabF (FLP23_09495).
3-Ketoglutaryl-[acp] methyl ester => 3-Hydroxyglutaryl-[acp] methyl ester. 3-Ketoglutaryl-[acp] methyl ester + NADPH + H+ <=> 3-Hydroxyglutaryl-[acp] methyl ester + NADP+ (R10116, EC 1.1.1.100). Catalysed by 3-oxoacyl-[acyl-carrier protein] reductase: FLP23_04950, FLP23_06415, FLP23_08600.
Glutaryl-[acp] methyl ester => 3-Ketopimeloyl-[acp] methyl ester. Glutaryl-[acp] methyl ester + Malonyl-[acyl-carrier protein] <=> 3-Ketopimeloyl-[acp] methyl ester + CO2 + Acyl-carrier protein (R10119, EC 2.3.1.179). Catalysed by 3-oxoacyl-[acyl-carrier-protein] synthase II: fabF.
3-Ketopimeloyl-[acp] methyl ester => 3-Hydroxypimeloyl-[acp] methyl ester. 3-Ketopimeloyl-[acp] methyl ester + NADPH + H+ <=> 3-Hydroxypimeloyl-[acp] methyl ester + NADP+ (R10120, EC 1.1.1.100). Catalysed by 3-oxoacyl-[acyl-carrier protein] reductase: FLP23_04950, FLP23_06415, FLP23_08600.
Thiamin monophosphate => Thiamin diphosphate. ATP + Thiamin monophosphate <=> ADP + Thiamin diphosphate (R00617, EC 2.7.4.16). Catalysed by thiamine-monophosphate kinase: thiL (FLP23_11840).
2-Methoxy-6-all-trans-polyprenyl-1,4-benzoquinol => 5-Methoxy-2-methyl-3-(all-trans-polyprenyl)benzene-1,4-diol. S-Adenosyl-L-methionine + 2-Methoxy-6-all-trans-polyprenyl-1,4-benzoquinol <=> S-Adenosyl-L-homocysteine + 5-Methoxy-2-methyl-3-(all-trans-polyprenyl)benzene-1,4-diol (R09737, EC 2.1.1.201). Catalysed by demethylmenaquinone methyltransferase / 2-methoxy-6-polyprenyl-1,4-benzoquinol methylase: FLP23_01550.
D-Fructose 6-phosphate => D-Mannose 6-phosphate. D-Mannose 6-phosphate <=> D-Fructose 6-phosphate (R00772, EC 5.3.1.8). Catalysed by mannose-6-phosphate isomerase: manA (FLP23_00345).
7,8-Dihydroneopterin => 6-(Hydroxymethyl)-7,8-dihydropterin. 7,8-Dihydroneopterin <=> Glycolaldehyde + 6-(Hydroxymethyl)-7,8-dihydropterin (R03504, EC 4.1.2.25). Catalysed by 7,8-dihydroneopterin aldolase/epimerase/oxygenase: folB (FLP23_03610).
6-(Hydroxymethyl)-7,8-dihydropterin => Dihydropteroate. 6-(Hydroxymethyl)-7,8-dihydropterin + 4-Aminobenzoate <=> Dihydropteroate + H2O (R03066, EC 2.5.1.15). Catalysed by dihydropteroate synthase: folP (FLP23_03605), folP (FLP23_04765).
6-Hydroxymethyl-7,8-dihydropterin diphosphate => Dihydropteroate. 6-Hydroxymethyl-7,8-dihydropterin diphosphate + 4-Aminobenzoate <=> Diphosphate + Dihydropteroate (R03067, EC 2.5.1.15). Catalysed by dihydropteroate synthase: folP.
Dihydropteroate => Dihydrofolate. ATP + Dihydropteroate + L-Glutamate <=> ADP + Orthophosphate + Dihydrofolate (R02237, EC 6.3.2.12, 6.3.2.17). Catalysed by dihydrofolate synthase / folylpolyglutamate synthase: FLP23_06720.
D-Glucose 1-phosphate => UDP-glucose. UTP + D-Glucose 1-phosphate <=> Diphosphate + UDP-glucose (R00289, EC 2.7.7.9). Catalysed by UTP--glucose-1-phosphate uridylyltransferase: galU (FLP23_04885).
UDP-glucose => UDP-glucuronate. UDP-glucose + H2O + 2 NAD+ <=> UDP-glucuronate + 2 NADH + 2 H+ (R00286, EC 1.1.1.22). Catalysed by UDPglucose 6-dehydrogenase: FLP23_05505, FLP23_09660.
2-Oxo-3-hydroxy-4-phosphobutanoate <=> O-Phospho-4-hydroxy-L-threonine. O-Phospho-4-hydroxy-L-threonine + 2-Oxoglutarate <=> 2-Oxo-3-hydroxy-4-phosphobutanoate + L-Glutamate (R05085, EC 2.6.1.52). Catalysed by phosphoserine aminotransferase: FLP23_04820.
Pyridoxine phosphate => Pyridoxal phosphate. Pyridoxine phosphate + Oxygen <=> Hydrogen peroxide + Pyridoxal phosphate (R00278, EC 1.4.3.5). Catalysed by pyridoxamine 5'-phosphate oxidase: FLP23_05130.
Coenzyme F420-0 => Coenzyme F420-1. Coenzyme F420-0 + GTP + L-Glutamate <=> Coenzyme F420-1 + GDP + Orthophosphate (R09399, EC 6.3.2.31). Catalysed by coenzyme F420-0:L-glutamate ligase / coenzyme F420-1:gamma-L-glutamate ligase: FLP23_11765.
Coenzyme F420-1 => Coenzyme F420. Coenzyme F420-1 + GTP + L-Glutamate <=> Coenzyme F420 + GDP + Orthophosphate (R09400, EC 6.3.2.34). Catalysed by coenzyme F420-0:L-glutamate ligase / coenzyme F420-1:gamma-L-glutamate ligase: FLP23_11765.
(2R)-O-Phospho-3-sulfolactate => (2R)-3-Sulfolactate. (2R)-O-Phospho-3-sulfolactate + H2O <=> (2R)-3-Sulfolactate + Orthophosphate (R05789, EC 3.1.3.71). Catalysed by 2-phosphosulfolactate phosphatase: FLP23_03805.
3-Aminopropanal => beta-Alanine. 3-Aminopropanal + NAD+ + H2O <=> beta-Alanine + NADH + H+ (R00904, EC 1.2.1.3). Catalysed by aldehyde dehydrogenase (NAD+): FLP23_10005.
D-Ribose 5-phosphate + D-Glyceraldehyde 3-phosphate + L-Glutamine => Pyridoxal phosphate. D-Ribose 5-phosphate + D-Glyceraldehyde 3-phosphate + L-Glutamine <=> Pyridoxal phosphate + L-Glutamate + 3 H2O + Orthophosphate (R10089, EC 4.3.3.6). Catalysed by pyridoxal 5'-phosphate synthase pdxS subunit: pdxS (FLP23_09115); pyridoxal 5'-phosphate synthase pdxT subunit: pdxT (FLP23_09110).
Chorismate => 4-Amino-4-deoxychorismate. Chorismate + L-Glutamine <=> 4-Amino-4-deoxychorismate + L-Glutamate (R01716, EC 2.6.1.85). Catalysed by para-aminobenzoate synthetase component II: FLP23_02940; para-aminobenzoate synthetase component I: FLP23_07090.
4-Amino-4-deoxychorismate => 4-Aminobenzoate. 4-Amino-4-deoxychorismate <=> 4-Aminobenzoate + Pyruvate (R05553, EC 4.1.3.38). Catalysed by 4-amino-4-deoxychorismate lyase: FLP23_09965.
Heme => Heme O. Heme + H2O + trans,trans-Farnesyl diphosphate <=> Heme O + Diphosphate (R07411, EC 2.5.1.141). Catalysed by heme o synthase: FLP23_08660.
Heme O => Heme A. Heme O + H2O + 2 Acceptor <=> Heme A + 2 Reduced acceptor (R07412, EC 1.17.99.9). Catalysed by heme a synthase: FLP23_08655.
GTP => 7,8-Dihydroneopterin 3'-triphosphate. GTP + H2O <=> 7,8-Dihydroneopterin 3'-triphosphate + Formate (R00424, EC 3.5.4.16). Catalysed by GTP cyclohydrolase IA: folE (FLP23_03600).
NAD+ => NADP+. ATP + NAD+ <=> ADP + NADP+ (R00104, EC 2.7.1.23). Catalysed by NAD+ kinase: FLP23_07745.
Tetrahydrofolate <=> THF-L-glutamate. ATP + Tetrahydrofolate + L-Glutamate <=> ADP + Orthophosphate + THF-L-glutamate (R00942, EC 6.3.2.17). Catalysed by dihydrofolate synthase / folylpolyglutamate synthase: FLP23_06720.
UDP-glucuronate <=> UDP-D-galacturonate (R01385, EC 5.1.3.6). Catalysed by UDP-glucuronate 4-epimerase: FLP23_05500.
Enzyme N6-(dihydrolipoyl)lysine <=> Enzyme N6-(lipoyl)lysine. Enzyme N6-(dihydrolipoyl)lysine + NAD+ <=> Enzyme N6-(lipoyl)lysine + NADH + H+ (R07618, EC 1.8.1.4). Catalysed by dihydrolipoyl dehydrogenase: lpdA (FLP23_09340).
L-Methionine => S-Adenosyl-L-methionine. Orthophosphate + Diphosphate + S-Adenosyl-L-methionine <=> ATP + L-Methionine + H2O (R00177, EC 2.5.1.6). Catalysed by S-adenosylmethionine synthetase: FLP23_08910.
Nicotinamide => Nicotinate. Nicotinamide + H2O <=> Nicotinate + Ammonia (R01268, EC 3.5.1.19). Catalysed by nicotinamidase/pyrazinamidase: FLP23_00805.
Nicotinate => Nicotinate D-ribonucleotide. Nicotinate D-ribonucleotide + Diphosphate + ADP + Orthophosphate <=> Nicotinate + 5-Phospho-alpha-D-ribose 1-diphosphate + ATP + H2O + H+ (R01724, EC 6.3.4.21). Catalysed by nicotinate phosphoribosyltransferase: FLP23_10945.
L-Cysteine => [Enzyme]-S-sulfanylcysteine. [Enzyme]-cysteine + L-Cysteine <=> [Enzyme]-S-sulfanylcysteine + L-Alanine (R07460, EC 2.8.1.7). Catalysed by cysteine desulfurase: FLP23_09780, FLP23_11245.
Octanoic acid => [Lipoyl-carrier protein E2]-N6-octanoyl-L-lysine. ATP + Octanoic acid + Lipoyl-carrier protein E2 <=> [Lipoyl-carrier protein E2]-N6-octanoyl-L-lysine + AMP + Diphosphate (R12429, EC 6.3.1.20). Catalysed by lipoate---protein ligase: FLP23_02335.
THF-polyglutamate <=> THF-polyglutamate. ATP + THF-polyglutamate(n) + L-Glutamate <=> ADP + Orthophosphate + THF-polyglutamate(n+1) (R04241, EC 6.3.2.17). Catalysed by dihydrofolate synthase / folylpolyglutamate synthase: FLP23_06720.

[Other genes on the map]
folK (FLP23_03615): 2-amino-4-hydroxy-6-hydroxymethyldihydropteridine diphosphokinase [K00950; EC 2.7.6.3]

[Modules complete in this genome]
Adenine ribonucleotide biosynthesis, IMP => ADP,ATP (M00049)
Pyrimidine ribonucleotide biosynthesis, UMP => UDP/UTP,CDP/CTP (M00052)
NAD biosynthesis, aspartate => quinolinate => NAD (M00115)
Coenzyme A biosynthesis, pantothenate => CoA (M00120)
Lipoic acid biosynthesis, plants and bacteria, octanoyl-ACP => dihydrolipoyl-E2/H (M00881)
Pyridoxal phosphate biosynthesis, R5P + glyceraldehyde-3P + glutamine => pyridoxal-P (M00916)
